Transport, extracellular in Bacteroides nov ERR2221300
Subsystem of AGORA2 Bacteroides nov ERR2221300, a genome-scale metabolic model of Bacteroides nov ERR2221300, version 2.01. It holds 4 reactions.

reaction | equation | compartment | EC | gene rule | PMID
Benzamide diffusion extracellular to periplasm | Benzamide [extracellular space] <-> Benzamide [periplasm] | several | - | - | -
cholesterol diffusion extracellular to periplasm | cholesterol [extracellular space] <-> cholesterol [periplasm] | several | - | - | -
Orotate diffusion extracellular to periplasm | Orotate [extracellular space] <-> Orotate [periplasm] | several | - | - | -
Pyridoxal 5-phosphate diffusion extracellular to periplasm | Pyridoxal 5-phosphate [extracellular space] <-> Pyridoxal 5-phosphate [periplasm] | several | - | - | -